One subsystem of KBase model GCF_001652465.1, a genome-scale metabolic model of Microbacterium aurantiacum: 71 reactions and 13 genes.
The model file names no subsystems; reactions are grouped by the subsystem or pathway that their identifiers have in BiGG, VMH, KEGG or MetaCyc, so a group may be only a fragment of its pathway.

1. Lysophospholipase L1 (2-acylglycerophosphoethanolamine, n-C16:1) (periplasm), EC 3.1.1.5
   H2O + 1-Acyl-sn-glycero-3-phosphoethanolamine hexadec-9-enoyl <-> H+ + Glycerophosphoethanolamine + hexadecenoate  (cytosol)
   Genes: A8L33_RS00400 and A8L33_RS01860 and A8L33_RS03655

2. Lysophospholipase L2 (2-acylglycerophosphoethanolamine, n-C12:0), EC 3.1.1.5
   H2O + 2-Acyl-sn-glycero-3-phosphoethanolamine dodecanoyl <-> H+ + Glycerophosphoethanolamine + ddca  (cytosol)
   Genes: A8L33_RS00400 and A8L33_RS01860 and A8L33_RS03655

3. Lysophospholipase L1 (2-acylglycerophosphoethanolamine, n-C18:1) (periplasm), EC 3.1.1.5
   H2O + L-2-Lysophosphatidylethanolamine <-> H+ + Glycerophosphoethanolamine + octadecenoate  (cytosol)
   Genes: A8L33_RS00400 and A8L33_RS01860 and A8L33_RS03655

4. Lysophospholipase L2 (2-acylglycerophosphoethanolamine, n-C16:0), EC 3.1.1.5
   H2O + 2-Acyl-sn-glycero-3-phosphoethanolamine (n-C16:0) <-> H+ + Palmitate + Glycerophosphoethanolamine  (cytosol)
   Genes: A8L33_RS00400 and A8L33_RS01860 and A8L33_RS03655

5. Lysophospholipase L1 (2-acylglycerophosphotidate, n-C16:0) (periplasm), EC 3.1.1.5
   H2O + 1-hexadecanoyl-sn-glycerol 3-phosphate <-> 2 H+ + Glycerol-3-phosphate + Palmitate  (cytosol)
   Genes: A8L33_RS00400 and A8L33_RS01860 and A8L33_RS03655

6. Lysophospholipase L2 (2-acylglycerophosphotidate, n-C12:0), EC 3.1.1.5
   H2O + 2-dodecanoyl-sn-glycerol 3-phosphate <-> 2 H+ + Glycerol-3-phosphate + ddca  (cytosol)
   Genes: A8L33_RS00400 and A8L33_RS01860 and A8L33_RS03655

7. Lysophospholipase L1 (2-acylglycerophosphotidate, n-C12:0) (periplasm), EC 3.1.1.5
   H2O + 1-dodecanoyl-sn-glycerol 3-phosphate <-> H+ + Glycerol-3-phosphate + ddca  (cytosol)
   Genes: A8L33_RS00400 and A8L33_RS01860 and A8L33_RS03655

8. Lysophospholipase L2 (2-acylglycerophosphotidate, n-C18:1), EC 3.1.1.5
   H2O + 2-octadec-11-enoyl-sn-glycerol 3-phosphate <-> 2 H+ + Glycerol-3-phosphate + octadecenoate  (cytosol)
   Genes: A8L33_RS00400 and A8L33_RS01860 and A8L33_RS03655

9. Lysophospholipase L1 (2-acylglycerophosphotidate, n-C18:1) (periplasm), EC 3.1.1.5
   H2O + 1-octadec-11-enoyl-sn-glycerol 3-phosphate <-> 2 H+ + Glycerol-3-phosphate + octadecenoate  (cytosol)
   Genes: A8L33_RS00400 and A8L33_RS01860 and A8L33_RS03655

10. sn-Glycerol-3-phosphate:NADP+ 2-oxidoreductase, EC 1.1.1.94
   NADP + Glycerol-3-phosphate <-> NADPH + H+ + Glycerone-phosphate  (cytosol)
   Genes: A8L33_RS11505
   KEGG R00844

11. sn-Glycerol-3-phosphate:NAD+ 2-oxidoreductase, EC 1.1.1.8, 1.1.1.94
   NAD + Glycerol-3-phosphate <-> NADH + H+ + Glycerone-phosphate  (cytosol)
   Genes: A8L33_RS11505
   KEGG R00842

12. Phosphatidylglycerol synthase (n-C16:0), EC 2.7.8.5
   Glycerol-3-phosphate + CDP-1,2-dihexadecanoylglycerol <-> CMP + Phosphatidylglycerophosphate dihexadecanoyl  (cytosol)
   Genes: A8L33_RS08505

13. Phosphatidylglycerol synthase (n-C18:1), EC 2.7.8.5
   Glycerol-3-phosphate + CDP-1,2-dioctadec-11-enoylglycerol <-> CMP + Phosphatidylglycerophosphate dioctadec-11-enoyl  (cytosol)
   Genes: A8L33_RS08505

14. Lysophospholipase L2 (2-acylglycerophosphotidate, n-C18:0), EC 3.1.1.5
   H2O + 2-octadecanoyl-sn-glycerol 3-phosphate <-> 2 H+ + Glycerol-3-phosphate + ocdca  (cytosol)
   Genes: A8L33_RS00400 and A8L33_RS01860 and A8L33_RS03655

15. Lysophospholipase L1 (2-acylglycerophosphotidate, n-C18:0) (periplasm), EC 3.1.1.5
   H2O + 1-octadecanoyl-sn-glycerol 3-phosphate <-> H+ + Glycerol-3-phosphate + ocdca  (cytosol)
   Genes: A8L33_RS00400 and A8L33_RS01860 and A8L33_RS03655

16. Lysophospholipase L2 (2-acylglycerophosphotidate, n-C16:1), EC 3.1.1.5
   H2O + 2-hexadec-9-enoyl-sn-glycerol 3-phosphate <-> 2 H+ + Glycerol-3-phosphate + hexadecenoate  (cytosol)
   Genes: A8L33_RS00400 and A8L33_RS01860 and A8L33_RS03655

17. Phosphatidylglycerol synthase (n-C18:0), EC 2.7.8.5
   Glycerol-3-phosphate + CDP-1,2-dioctadecanoylglycerol <-> CMP + Phosphatidylglycerophosphate dioctadecanoyl  (cytosol)
   Genes: A8L33_RS08505

18. phosphatidylglycerol phosphate phosphatase (n-C18:0), EC 3.1.3.27
   H2O + Phosphatidylglycerophosphate dioctadecanoyl -> Phosphate + H+ + Phosphatidylglycerol dioctadecanoyl  (cytosol)

19. Lysophospholipase L2 (2-acylglycerophosphotidate, n-C16:0), EC 3.1.1.5
   H2O + 2-hexadecanoyl-sn-glycerol 3-phosphate <-> 2 H+ + Glycerol-3-phosphate + Palmitate  (cytosol)
   Genes: A8L33_RS00400 and A8L33_RS01860 and A8L33_RS03655

20. Phosphatidylglycerol synthase (n-C14:1), EC 2.7.8.5
   Glycerol-3-phosphate + CDP-1,2-ditetradec-7-enoylglycerol <-> CMP + Phosphatidylglycerophosphate ditetradec-7-enoyl  (cytosol)
   Genes: A8L33_RS08505

21. Lysophospholipase L2 (2-acylglycerophosphotidate, n-C14:0), EC 3.1.1.5
   H2O + 2-tetradecanoyl-sn-glycerol 3-phosphate <-> 2 H+ + Glycerol-3-phosphate + Myristic acid  (cytosol)
   Genes: A8L33_RS00400 and A8L33_RS01860 and A8L33_RS03655

22. Phosphatidylglycerol synthase (n-C14:0), EC 2.7.8.5
   Glycerol-3-phosphate + CDP-1,2-ditetradecanoylglycerol <-> CMP + Phosphatidylglycerophosphate ditetradecanoyl  (cytosol)
   Genes: A8L33_RS08505

23. Lysophospholipase L1 (2-acylglycerophosphotidate, n-C16:1) (periplasm), EC 3.1.1.5
   H2O + 1-hexadec-9-enoyl-sn-glycerol 3-phosphate <-> 2 H+ + Glycerol-3-phosphate + hexadecenoate  (cytosol)
   Genes: A8L33_RS00400 and A8L33_RS01860 and A8L33_RS03655

24. Lysophospholipase L1 (2-acylglycerophosphotidate, n-C14:0) (periplasm), EC 3.1.1.5
   H2O + 1-tetradecanoyl-sn-glycerol 3-phosphate <-> H+ + Glycerol-3-phosphate + Myristic acid  (cytosol)
   Genes: A8L33_RS00400 and A8L33_RS01860 and A8L33_RS03655

25. Phosphatidylglycerol synthase (n-C12:0), EC 2.7.8.5
   Glycerol-3-phosphate + CDP-1,2-didodecanoylglycerol <-> CMP + Phosphatidylglycerophosphate didodecanoyl  (cytosol)
   Genes: A8L33_RS08505

26. Phosphatidylglycerol synthase (n-C16:1), EC 2.7.8.5
   Glycerol-3-phosphate + CDP-1,2-dihexadec-9-enoylglycerol <-> CMP + Phosphatidylglycerophosphate dihexadec-9-enoyl  (cytosol)
   Genes: A8L33_RS08505

27. Lysophospholipase L2 (2-acylglycerophosphoethanolamine, n-C14:0), EC 3.1.1.5
   H2O + 2-Acyl-sn-glycero-3-phosphoethanolamine tetradecanoyl <-> H+ + Glycerophosphoethanolamine + Myristic acid  (cytosol)
   Genes: A8L33_RS00400 and A8L33_RS01860 and A8L33_RS03655

28. Lysophospholipase L2 (2-acylglycerophosphoethanolamine, n-C18:1), EC 3.1.1.5
   H2O + 2-Acyl-sn-glycero-3-phosphoethanolamine octadec-11-enoyl <-> H+ + Glycerophosphoethanolamine + octadecenoate  (cytosol)
   Genes: A8L33_RS00400 and A8L33_RS01860 and A8L33_RS03655

29. Lysophospholipase L2 (2-acylglycerophosphoethanolamine, n-C18:0), EC 3.1.1.5
   H2O + 2-Acyl-sn-glycero-3-phosphoethanolamine (n-C18:0) <-> H+ + Glycerophosphoethanolamine + ocdca  (cytosol)
   Genes: A8L33_RS00400 and A8L33_RS01860 and A8L33_RS03655

30. Lysophospholipase L1 (2-acylglycerophosphoethanolamine, n-C14:0) (periplasm), EC 3.1.1.5
   H2O + 1-Acyl-sn-glycero-3-phosphoethanolamine tetradecanoyl <-> H+ + Glycerophosphoethanolamine + Myristic acid  (cytosol)
   Genes: A8L33_RS00400 and A8L33_RS01860 and A8L33_RS03655

31. Lysophospholipase L1 (2-acylglycerophosphoethanolamine, n-C12:0) (periplasm), EC 3.1.1.5
   H2O + 1-Acyl-sn-glycero-3-phosphoethanolamine dodecanoyl <-> H+ + Glycerophosphoethanolamine + ddca  (cytosol)
   Genes: A8L33_RS00400 and A8L33_RS01860 and A8L33_RS03655

32. sn-Glycero-3-phosphoethanolamine glycerophosphohydrolase, EC 3.1.4.2, 3.1.4.46
   H2O + Glycerophosphoethanolamine -> H+ + Glycerol-3-phosphate + Aminoethanol  (cytosol)
   Genes: A8L33_RS06745 and A8L33_RS09810 and A8L33_RS08285
   KEGG R01470

33. Lysophospholipase L1 (2-acylglycerophosphoethanolamine, n-C16:0) (periplasm), EC 3.1.1.5
   H2O + 1-Acyl-sn-glycero-3-phosphoethanolamine hexadecanoyl <-> H+ + Palmitate + Glycerophosphoethanolamine  (cytosol)
   Genes: A8L33_RS00400 and A8L33_RS01860 and A8L33_RS03655

34. Lysophospholipase L1 (2-acylglycerophosphoglycerol, n-C16:0) (periplasm), EC 3.1.1.5
   H2O + 1-Acyl-sn-glycero-3-phosphoglycerol hexadecanoyl <-> H+ + Palmitate + Glycerophosphoglycerol  (cytosol)
   Genes: A8L33_RS00400 and A8L33_RS01860 and A8L33_RS03655

35. Lysophospholipase L2 (2-acylglycerophosphoglycerol, n-C16:0), EC 3.1.1.5
   H2O + 2-Acyl-sn-glycero-3-phosphoglycerol hexadecanoyl <-> H+ + Palmitate + Glycerophosphoglycerol  (cytosol)
   Genes: A8L33_RS00400 and A8L33_RS01860 and A8L33_RS03655

36. Glycerophosphodiester phosphodiesterase (Glycerophosphoglycerol), EC 3.1.4.46
   H2O + Glycerophosphoglycerol -> H+ + Glycerol-3-phosphate + Glycerol  (cytosol)
   Genes: A8L33_RS06745 and A8L33_RS09810 and A8L33_RS08285

37. Lysophospholipase L1 (2-acylglycerophosphoglycerol, n-C16:1) (periplasm), EC 3.1.1.5
   H2O + 1-Acyl-sn-glycero-3-phosphoglycerol hexadec-9-enoyl <-> H+ + Glycerophosphoglycerol + hexadecenoate  (cytosol)
   Genes: A8L33_RS00400 and A8L33_RS01860 and A8L33_RS03655

38. Lysophospholipase L2 (2-acylglycerophosphoglycerol, n-C12:0), EC 3.1.1.5
   H2O + 2-Acyl-sn-glycero-3-phosphoglycerol dodecanoyl <-> H+ + ddca + Glycerophosphoglycerol  (cytosol)
   Genes: A8L33_RS00400 and A8L33_RS01860 and A8L33_RS03655

39. Lysophospholipase L1 (2-acylglycerophosphoglycerol, n-C12:0) (periplasm), EC 3.1.1.5
   H2O + 1-Acyl-sn-glycero-3-phosphoglycerol dodecanoyl <-> H+ + ddca + Glycerophosphoglycerol  (cytosol)
   Genes: A8L33_RS00400 and A8L33_RS01860 and A8L33_RS03655

40. Lysophospholipase L1 (2-acylglycerophosphoglycerol, n-C18:0) (periplasm), EC 3.1.1.5
   H2O + 1-Acyl-sn-glycero-3-phosphoglycerol octadecanoyl <-> H+ + ocdca + Glycerophosphoglycerol  (cytosol)
   Genes: A8L33_RS00400 and A8L33_RS01860 and A8L33_RS03655

41. Lysophospholipase L2 (2-acylglycerophosphoglycerol, n-C18:0), EC 3.1.1.5
   H2O + 2-Acyl-sn-glycero-3-phosphoglycerol octadecanoyl <-> H+ + ocdca + Glycerophosphoglycerol  (cytosol)
   Genes: A8L33_RS00400 and A8L33_RS01860 and A8L33_RS03655

42. Lysophospholipase L1 (2-acylglycerophosphoglycerol, n-C14:1) (periplasm), EC 3.1.1.5
   H2O + 1-Acyl-sn-glycero-3-phosphoglycerol tetradec-7-enoyl <-> H+ + Glycerophosphoglycerol + tetradecenoate  (cytosol)
   Genes: A8L33_RS00400 and A8L33_RS01860 and A8L33_RS03655

43. Lysophospholipase L2 (2-acylglycerophosphoglycerol, n-C14:0), EC 3.1.1.5
   H2O + 2-Acyl-sn-glycero-3-phosphoglycerol tetradecanoyl <-> H+ + Glycerophosphoglycerol + Myristic acid  (cytosol)
   Genes: A8L33_RS00400 and A8L33_RS01860 and A8L33_RS03655

44. Lysophospholipase L2 (2-acylglycerophosphoglycerol, n-C18:1), EC 3.1.1.5
   H2O + 2-Acyl-sn-glycero-3-phosphoglycerol octadec-11-enoyl <-> H+ + Glycerophosphoglycerol + octadecenoate  (cytosol)
   Genes: A8L33_RS00400 and A8L33_RS01860 and A8L33_RS03655

45. Lysophospholipase L1 (2-acylglycerophosphoglycerol, n-C14:0) (periplasm), EC 3.1.1.5
   H2O + 1-Acyl-sn-glycero-3-phosphoglycerol tetradecanoyl <-> H+ + Glycerophosphoglycerol + Myristic acid  (cytosol)
   Genes: A8L33_RS00400 and A8L33_RS01860 and A8L33_RS03655

46. Lysophospholipase L1 (2-acylglycerophosphoglycerol, n-C18:1) (periplasm), EC 3.1.1.5
   H2O + 1-Acyl-sn-glycero-3-phosphoglycerol octadec-11-enoyl <-> H+ + Glycerophosphoglycerol + octadecenoate  (cytosol)
   Genes: A8L33_RS00400 and A8L33_RS01860 and A8L33_RS03655

47. Lysophospholipase L2 (2-acylglycerophosphoglycerol, n-C16:1), EC 3.1.1.5
   H2O + 2-Acyl-sn-glycero-3-phosphoglycerol hexadec-9-enoyl <-> H+ + Glycerophosphoglycerol + hexadecenoate  (cytosol)
   Genes: A8L33_RS00400 and A8L33_RS01860 and A8L33_RS03655

48. Lysophospholipase L2 (2-acylglycerophosphoethanolamine, n-C16:1), EC 3.1.1.5
   H2O + 2-Acyl-sn-glycero-3-phosphoethanolamine hexadec-9-enoyl <-> H+ + Glycerophosphoethanolamine + hexadecenoate  (cytosol)
   Genes: A8L33_RS00400 and A8L33_RS01860 and A8L33_RS03655

49. Lysophospholipase L1 (2-acylglycerophosphoethanolamine, n-C14:1) (periplasm), EC 3.1.1.5
   H2O + 1-Acyl-sn-glycero-3-phosphoethanolamine tetradec-7-enoyl <-> H+ + Glycerophosphoethanolamine + tetradecenoate  (cytosol)
   Genes: A8L33_RS00400 and A8L33_RS01860 and A8L33_RS03655

50. 1-tetradecanoyl-sn-glycerol 3-phosphate O-acyltransferase (n-C14:0), EC 2.3.1.51
   H+ + Myristoyl-ACP + 1-tetradecanoyl-sn-glycerol 3-phosphate -> ACP + 1,2-ditetradecanoyl-sn-glycerol 3-phosphate  (cytosol)
   Genes: A8L33_RS11510 and A8L33_RS13265 and A8L33_RS08155 and A8L33_RS09090

51. CDP-diacylglycerol synthetase (n-C14:0), EC 2.7.7.41
   CTP + 1,2-ditetradecanoyl-sn-glycerol 3-phosphate <-> PPi + H+ + CDP-1,2-ditetradecanoylglycerol  (cytosol)
   Genes: A8L33_RS11305

52. 1-tetradecanoyl-sn-glycerol 3-phosphate O-acyltransferase (n-C12:0), EC 2.3.1.51
   H+ + Dodecanoyl-ACP + 1-dodecanoyl-sn-glycerol 3-phosphate -> ACP + 1,2-didodecanoyl-sn-glycerol 3-phosphate  (cytosol)
   Genes: A8L33_RS11510 and A8L33_RS13265 and A8L33_RS08155 and A8L33_RS09090

53. CDP-diacylglycerol synthetase (n-C12:0), EC 2.7.7.41
   CTP + 1,2-didodecanoyl-sn-glycerol 3-phosphate <-> PPi + H+ + CDP-1,2-didodecanoylglycerol  (cytosol)
   Genes: A8L33_RS11305

54. sn-Glycero-3-phosphocholine glycerophosphohydrolase, EC 3.1.4.2, 3.1.4.46
   H2O + Glycerophosphocholine -> H+ + Glycerol-3-phosphate + Choline  (cytosol)
   Genes: A8L33_RS06745 and A8L33_RS09810 and A8L33_RS08285
   KEGG R01030

55. 1-hexadecanoyl-sn-glycerol 3-phosphate O-acyltransferase (n-C16:0), EC 2.3.1.51
   H+ + Palmitoyl-ACP + 1-hexadecanoyl-sn-glycerol 3-phosphate -> ACP + 1,2-dihexadecanoyl-sn-glycerol 3-phosphate  (cytosol)
   Genes: A8L33_RS11510 and A8L33_RS13265 and A8L33_RS08155 and A8L33_RS09090

56. CDP-diacylglycerol synthetase (n-C16:0), EC 2.7.7.41
   CTP + 1,2-dihexadecanoyl-sn-glycerol 3-phosphate <-> PPi + H+ + CDP-1,2-dihexadecanoylglycerol  (cytosol)
   Genes: A8L33_RS11305

57. Lysophospholipase L1 (2-acylglycerophosphotidate, n-C14:1) (periplasm), EC 3.1.1.5
   H2O + 1-tetradec-7-enoyl-sn-glycerol 3-phosphate -> 2 H+ + Glycerol-3-phosphate + tetradecenoate  (cytosol)
   Genes: A8L33_RS00400 and A8L33_RS01860 and A8L33_RS03655

58. 1-tetradec-7-enoyl-sn-glycerol 3-phosphate O-acyltransferase (n-C14:1), EC 2.3.1.51
   H+ + Tetradecenoyl-ACP + 1-tetradec-7-enoyl-sn-glycerol 3-phosphate -> ACP + 1,2-ditetradec-7-enoyl-sn-glycerol 3-phosphate  (cytosol)
   Genes: A8L33_RS11510 and A8L33_RS13265 and A8L33_RS08155 and A8L33_RS09090

59. CDP-diacylglycerol synthetase (n-C14:1), EC 2.7.7.41
   CTP + 1,2-ditetradec-7-enoyl-sn-glycerol 3-phosphate <-> PPi + H+ + CDP-1,2-ditetradec-7-enoylglycerol  (cytosol)
   Genes: A8L33_RS11305

60. Lysophospholipase L2 (2-acylglycerophosphoglycerol, n-C14:1), EC 3.1.1.5
   H2O + 2-Acyl-sn-glycero-3-phosphoglycerol tetradec-7-enoyl -> H+ + Glycerophosphoglycerol + tetradecenoate  (cytosol)
   Genes: A8L33_RS00400 and A8L33_RS01860 and A8L33_RS03655

61. 1-octadec-7-enoyl-sn-glycerol 3-phosphate O-acyltransferase (n-C18:1), EC 2.3.1.51
   H+ + Octadecenoyl-ACP + 1-octadec-11-enoyl-sn-glycerol 3-phosphate -> ACP + 1,2-dioctadec-11-enoyl-sn-glycerol 3-phosphate  (cytosol)
   Genes: A8L33_RS11510 and A8L33_RS13265 and A8L33_RS08155 and A8L33_RS09090

62. CDP-diacylglycerol synthetase (n-C18:1), EC 2.7.7.41
   CTP + 1,2-dioctadec-11-enoyl-sn-glycerol 3-phosphate <-> PPi + H+ + CDP-1,2-dioctadec-11-enoylglycerol  (cytosol)
   Genes: A8L33_RS11305

63. Lysophospholipase L2 (2-acylglycerophosphoethanolamine, n-C14:1), EC 3.1.1.5
   H2O + 2-Acyl-sn-glycero-3-phosphoethanolamine tetradec-7-enoyl -> H+ + Glycerophosphoethanolamine + tetradecenoate  (cytosol)
   Genes: A8L33_RS00400 and A8L33_RS01860 and A8L33_RS03655

64. 1-octadecanoyl-sn-glycerol 3-phosphate O-acyltransferase (n-C18:0), EC 2.3.1.51
   2 H+ + Octadecanoyl-ACP + 1-octadecanoyl-sn-glycerol 3-phosphate -> ACP + 1,2-dioctadecanoyl-sn-glycerol 3-phosphate  (cytosol)
   Genes: A8L33_RS11510 and A8L33_RS13265 and A8L33_RS08155 and A8L33_RS09090

65. CDP-diacylglycerol synthetase (n-C18:0), EC 2.7.7.41
   CTP + 1,2-dioctadecanoyl-sn-glycerol 3-phosphate <-> PPi + H+ + CDP-1,2-dioctadecanoylglycerol  (cytosol)
   Genes: A8L33_RS11305

66. Phosphatidylserine syntase (n-C18:0), EC 2.7.8.8
   L-Serine + CDP-1,2-dioctadecanoylglycerol -> CMP + 2 H+ + phosphatidylserine dioctadecanoyl  (cytosol)

67. Phosphatidylserine decarboxylase (n-C18:0), EC 4.1.1.65
   2 H+ + phosphatidylserine dioctadecanoyl -> CO2 + phosphatidylethanolamine dioctadecanoyl  (cytosol)

68. 1-hexadec-7-enoyl-sn-glycerol 3-phosphate O-acyltransferase (n-C16:1), EC 2.3.1.51
   H+ + Hexadecenoyl-ACP + 1-hexadec-9-enoyl-sn-glycerol 3-phosphate -> ACP + 1,2-dihexadec-9-enoyl-sn-glycerol 3-phosphate  (cytosol)
   Genes: A8L33_RS11510 and A8L33_RS13265 and A8L33_RS08155 and A8L33_RS09090

69. CDP-diacylglycerol synthetase (n-C16:1), EC 2.7.7.41
   CTP + 1,2-dihexadec-9-enoyl-sn-glycerol 3-phosphate <-> PPi + H+ + CDP-1,2-dihexadec-9-enoylglycerol  (cytosol)
   Genes: A8L33_RS11305

70. Lysophospholipase L1 (2-acylglycerophosphoethanolamine, n-C18:0) (periplasm), EC 3.1.1.5
   H2O + H+ + L-2-Lysophosphatidylethanolamine -> Glycerophosphoethanolamine + ocdca  (cytosol)
   Genes: A8L33_RS00400 and A8L33_RS01860 and A8L33_RS03655

71. Lysophospholipase L2 (2-acylglycerophosphotidate, n-C14:1), EC 3.1.1.5
   H2O + 2-tetradec-7-enoyl-sn-glycerol 3-phosphate -> 2 H+ + Glycerol-3-phosphate + tetradecenoate  (cytosol)
   Genes: A8L33_RS00400 and A8L33_RS01860 and A8L33_RS03655

Genes: A8L33_RS00400, A8L33_RS01860, A8L33_RS03655, A8L33_RS11510, A8L33_RS13265, A8L33_RS08155, A8L33_RS09090, A8L33_RS11305, A8L33_RS06745, A8L33_RS09810, A8L33_RS08285, A8L33_RS11505, A8L33_RS08505

Subsystem: Glycerophospholipid metabolism